CoA synthesis in Streptococcus mutans SA38
Subsystem of AGORA2 Streptococcus mutans SA38, a genome-scale metabolic model of Streptococcus mutans SA38, version 2.01. It holds 10 reactions and 10 genes.

reaction | equation | compartment | EC | gene rule | PMID
2DHPL: 2 dehydropantoate formaldehyde lyase 3 methyl 2 oxobutanoate forming | 2-Dehydropantoate <=> 3-methyl-2-oxobutanoate + formaldehyde | cytosol | - | SMU103_RS05220 | -
ACPS1: acyl-carrier protein synthase | apoprotein + CoA => acyl carrier protein + H+ + adenosine 3,5-bismonophosphate(4-) | cytosol | 2.7.8.7 | SMU103_RS02410 | -
DPRr: 2 dehydropantoate 2 reductase | 2-Dehydropantoate + H+ + NADPH <=> NADP+ + (R)-Pantoate | cytosol | 1.1.1.169 | SMU103_RS05855 or ilvC [WP_002262760.1] | -
PNTK: Pantothenate Kinase | ATP + (R)-Pantothenate => D-4-Phosphopantothenate + ADP + H+ | cytosol | 2.7.1.33 | 857104.3.165_7.peg | -
PPNCL3: Phosphopantothenate-Cysteine Ligase | D-4-Phosphopantothenate + ATP + L-cysteine => N-((R)-4-Phosphopantothenoyl)-L-cysteine + AMP + H+ + Diphosphate | cytosol | 6.3.2.-, 6.3.2.5 | SMU103_RS04650 | -
PPCDC: Phosphopantothenoylcysteine Decarboxylase | N-((R)-4-Phosphopantothenoyl)-L-cysteine + H+ => CO2 + Pantetheine 4-phosphate | cytosol | 4.1.1.36 | 857104.3.934.peg | -
PTPAT: Phosphopantetheine Adenylyltransferase (Ec 2.7.7.3) | ATP + H+ + Pantetheine 4-phosphate => Dephospho-CoA + Diphosphate | cytosol | - | 857104.3.1475_15.peg | -
DPCOAK: Dephospho Coenzyme A Kinase | ATP + Dephospho-CoA => ADP + CoA + H+ | cytosol | 2.7.1.24 | 857104.3.1229_12.peg | -
r0578: ATP:Pantothenate 4-Phosphotransferase | ATP + pantetheine <=> ADP + H+ + Pantetheine 4-phosphate | cytosol | 2.7.1.33 | 857104.3.165_7.peg | -
r0671: (R)-4-Phosphopantothenate:L-Cysteine Ligase Ec:6.3.2.5 | D-4-Phosphopantothenate + CTP + L-cysteine => N-((R)-4-Phosphopantothenoyl)-L-cysteine + CMP + H+ + Diphosphate | cytosol | 6.3.2.5 | 857104.3.935.peg | -

Genes: SMU103_RS05220, SMU103_RS02410, 857104.3.1229_12.peg, SMU103_RS05855, ilvC, 857104.3.165_7.peg, 857104.3.934.peg, SMU103_RS04650, 857104.3.1475_15.peg, 857104.3.935.peg